# Methane metabolism - Zymomonas mobilis subsp. pomaceae ATCC 29192
KEGG pathway zmp00680
Organism: Zymomonas mobilis subsp. pomaceae ATCC 29192 (Prokaryotes > Bacteria > Alphaproteobacteria > Zymomonas)
Projected from a reference pathway through KEGG orthologs, so not all of it need apply to this organism.
Class: Metabolism > Energy metabolism

[Serine biosynthesis, glycerate-3P => serine (module M00020, complete in this genome)]
Step 1: 3-Phospho-D-glycerate => 3-Phosphonooxypyruvate. 3-Phospho-D-glycerate + NAD+ <=> 3-Phosphonooxypyruvate + NADH + H+ (R01513, EC 1.1.1.95). Catalysed by D-3-phosphoglycerate dehydrogenase / 2-oxoglutarate reductase: Zymop_1432.
Step 2: 3-Phosphonooxypyruvate => O-Phospho-L-serine. O-Phospho-L-serine + 2-Oxoglutarate <=> 3-Phosphonooxypyruvate + L-Glutamate (R04173, EC 2.6.1.52). Catalysed by phosphoserine aminotransferase: Zymop_1433.
Step 3: O-Phospho-L-serine => L-Serine. O-Phospho-L-serine + H2O <=> L-Serine + Orthophosphate (R00582, EC 3.1.3.3). Catalysed by phosphoserine phosphatase: Zymop_0159.

[Further reactions]
- Glycine => L-Serine. 5,10-Methylenetetrahydrofolate + Glycine + H2O <=> Tetrahydrofolate + L-Serine (R00945, EC 2.1.2.1). Catalysed by glycine hydroxymethyltransferase: Zymop_0102.
- 2-Phospho-D-glycerate <=> Phosphoenolpyruvate. 2-Phospho-D-glycerate <=> Phosphoenolpyruvate + H2O (R00658, EC 4.2.1.11). Catalysed by enolase 1/2/3: Zymop_1501.
- Phosphoenolpyruvate => Oxaloacetate. Orthophosphate + Oxaloacetate <=> H2O + Phosphoenolpyruvate + CO2 (R00345, EC 4.1.1.31). Catalysed by phosphoenolpyruvate carboxylase: Zymop_1599.
- Glycerone phosphate <=> D-Fructose 1,6-bisphosphate. D-Fructose 1,6-bisphosphate <=> Glycerone phosphate + D-Glyceraldehyde 3-phosphate (R01068, EC 4.1.2.13). Catalysed by fructose-bisphosphate aldolase, class I: Zymop_0989.
- D-Fructose 1,6-bisphosphate => D-Fructose 6-phosphate. D-Fructose 1,6-bisphosphate + H2O <=> D-Fructose 6-phosphate + Orthophosphate (R00762, EC 3.1.3.11). Catalysed by fructose-1,6-bisphosphatase II / sedoheptulose-1,7-bisphosphatase: Zymop_0736.
- L-Serine => 5,10-Methylenetetrahydromethanopterin. L-Serine + 5,6,7,8-Tetrahydromethanopterin <=> 5,10-Methylenetetrahydromethanopterin + Glycine + H2O (R09099, EC 2.1.2.1). Catalysed by glycine hydroxymethyltransferase: Zymop_0102.
- 2-Phospho-D-glycerate <=> 3-Phospho-D-glycerate (R01518, EC 5.4.2.11). Catalysed by 2,3-bisphosphoglycerate-dependent phosphoglycerate mutase: Zymop_0071.
- S-(Hydroxymethyl)glutathione => S-Formylglutathione. S-(Hydroxymethyl)glutathione + NAD+ <=> S-Formylglutathione + NADH + H+ (R06983, EC 1.1.1.284). Catalysed by S-(hydroxymethyl)glutathione dehydrogenase / alcohol dehydrogenase: Zymop_1395.

[Modules complete in this genome]
- Serine biosynthesis, glycerate-3P => serine (M00020)
